Arachidonic acid metabolism in Mycobacterium tuberculosis (strain CCDC5079)
Subsystem of Path2Models BMID000000142638, a genome-scale metabolic model of Mycobacterium tuberculosis (strain CCDC5079). It holds 1 reaction and 2 genes.
The model assigns no subsystems; reactions are grouped by the KEGG pathway of their KEGG reaction, so a group may be only a fragment of its pathway. Arrows are two-way because the pipeline did not curate directions.

- H(+) + an L-amino acid + leukotriene C4 <=> 5-L-glutamyl amino acid + leukotriene D4 in the intracellular. (5-Glutamyl)-peptide:amino-acid 5-glutamyltransferase (EC 2.3.2.2), encoded by CCDC5079_0715 or CCDC5079_2214.

Genes: CCDC5079_0715, CCDC5079_2214